Alanine and aspartate metabolism in Lactobacillus rhamnosus LMS2 1
Subsystem of AGORA2 Lactobacillus rhamnosus LMS2 1, a genome-scale metabolic model of Lactobacillus rhamnosus LMS2 1, version 2.01. It holds 8 reactions and 14 genes.
Reactions are grouped by the subsystem they have in other AGORA2 strains.

reaction | equation | compartment | EC | gene rule | PMID
ALAR: Alanine Racemase | L-alanine <-> D-alanine | cytoplasm | 5.1.1.1 | 525361.3.1402.peg | -
ALAALA: D-alanine--D-alanine ligase (EC 6.3.2.4) | 2 D-alanine + ATP -> ADP + D-Alanyl-D-alanine + H+ + phosphate | cytoplasm | 6.3.2.4 | 525361.3.peg.1497 | -
ARGSL: Argininosuccinate Lyase | N(omega)-(L-Arginino)succinate <-> L-arginine + Fumarate | cytoplasm | 4.3.2.1 | 525361.3.1042_26.peg or 525361.3.86_25.peg | -
ARGSS: Argininosuccinate Synthase | L-aspartate + ATP + L-citrulline -> AMP + N(omega)-(L-Arginino)succinate + H+ + Diphosphate | cytoplasm | 6.3.4.5 | 525361.3.1043_23.peg | -
ASNS1: Asparagine Synthase (Glutamine-Hydrolysing) | L-aspartate + ATP + L-glutamine + H2O -> AMP + L-asparagine + L-glutamate + H+ + Diphosphate | cytoplasm | 6.3.5.4 | 525361.3.1341_11.peg or 525361.3.2820_11.peg | -
r0127: L-Asparagine Amidohydrolase / Cyanoamino Acid Metabolism / Nitrogen Metabolism Ec:3.5.1.1 Ec:3.5.1.38 | L-asparagine + H2O -> L-aspartate + Ammonium | cytoplasm | 3.5.1.38 | 525361.3.2754_15.peg | -
ASPT: L-aspartase | L-aspartate -> Fumarate + Ammonium | cytoplasm | 4.3.1.1 | 525361.3.peg.1559 or 525361.3.peg.1737 or 525361.3.peg.2288 | -
ASPTA: Aspartate Transaminase | 2-Oxoglutarate + L-aspartate <-> L-glutamate + Oxaloacetate | cytoplasm | 2.6.1.1 | 525361.3.1208.peg or 525361.3.1795.peg or 525361.3.440.peg | -

Genes: 525361.3.peg.1497, 525361.3.1402.peg, 525361.3.1042_26.peg, 525361.3.86_25.peg, 525361.3.1043_23.peg, 525361.3.1341_11.peg, 525361.3.2820_11.peg, 525361.3.peg.1559, 525361.3.peg.1737, 525361.3.peg.2288, 525361.3.1208.peg, 525361.3.1795.peg, 525361.3.440.peg, 525361.3.2754_15.peg